One subsystem of Mergem of CHO translated to metanetx (mergem v1.1.0) (natJimenez/eukaryo_methods), a genome-scale metabolic model of an organism or community that the file does not name: 8 reactions and 828 genes (part 3 of 3).

5. dCMP deaminase
   H+ + dCMP + H2O -> ammonium + dUMP  (cytosol)
   Genes: gp_EGV__NINE____NINE____SIX____SIX____SIX______FOUR____SIX______ONE__

6. thymidylate synthase
   a 5,10-methylenetetrahydrofolate + dUMP -> dTMP + a 7,8-dihydrofolate  (cytosol)
   Genes: gp_EGW__ONE____FOUR____THREE____EIGHT____FIVE______FOUR____SIX______ONE__ or gp_EGW__ZERO____THREE____FIVE____EIGHT____SEVEN______FOUR____SIX______ONE__

7. thymidylate kinase
   ATP + dTMP -> ADP + dTDP  (cytosol)
   Genes: gp_EGV__NINE____FIVE____THREE____THREE____SEVEN______FOUR____SIX______ONE__ or gp_EGW__ZERO____ONE____TWO____FIVE____FIVE______FOUR____SIX______ONE__

8. nucleoside diphosphate kinase
   ATP + dTDP -> ADP + dTTP  (cytosol)
   Genes: gp_EGW__ZERO____FOUR____THREE____SIX____FIVE______FOUR____SIX______ONE__ or gp_EGW__ZERO____TWO____ZERO____EIGHT____SEVEN______FOUR____SIX______ONE__ or gp_EGV__NINE____EIGHT____SEVEN____FOUR____SEVEN______FOUR____SIX______ONE__ or gp_EGV__NINE____TWO____ONE____FOUR____TWO______FOUR____SIX______ONE__ or gp_EGW__ZERO____FIVE____FOUR____SIX____SEVEN______FOUR____SIX______ONE__ or gp_EGW__ZERO____FOUR____FOUR____TWO____FIVE______FOUR____SIX______ONE__ or gp_EGW__ONE____ONE____ZERO____ZERO____NINE______FOUR____SIX______ONE__ or gp_EGW__ZERO____TWO____SIX____SIX____ZERO______FOUR____SIX______ONE__ or gp_EGV__NINE____NINE____SEVEN____FIVE____ONE______FOUR____SIX______ONE__ or gp_EGW__ZERO____SIX____ZERO____SEVEN____EIGHT______FOUR____SIX______ONE__ or gp_EGW__ZERO____THREE____FOUR____SEVEN____SEVEN______FOUR____SIX______ONE__ or gp_EGW__ONE____ONE____TWO____SIX____ONE______FOUR____SIX______ONE__ or gp_EGV__NINE____FIVE____ZERO____FIVE____TWO______FOUR____SIX______ONE__ or gp_EGW__ZERO____ONE____TWO____FIVE____FIVE______FOUR____SIX______ONE__ or gp_EGW__ZERO____SEVEN____SIX____SEVEN____FOUR______FOUR____SIX______ONE__ or gp_EGV__NINE____THREE____FIVE____EIGHT____EIGHT______FOUR____SIX______ONE__ or gp_EGW__ONE____THREE____NINE____THREE____THREE______FOUR____SIX______ONE__ or gp_EGV__NINE____EIGHT____EIGHT____FIVE____THREE______FOUR____SIX______ONE__ or gp_EGW__ZERO____EIGHT____TWO____SIX____EIGHT______FOUR____SIX______ONE__ or gp_EGW__ZERO____EIGHT____TWO____SIX____SEVEN______FOUR____SIX______ONE__

Subsystem: pyrimidine deoxyribonucleotides biosynthesis from CTP